One subsystem of iML1515_predicted_GECKO (SchubertP/DeleteriousGenes), a genome-scale metabolic model of Escherichia coli str. K-12 substr. MG1655: 2194 reactions and 6 genes (part 7 of 13).

1022. Ethanolamine transport via diffusion (extracellular) (iso2) (rev)
   Ethanolamine [periplasm] + 0.104553 Outer membrane porin F [extracellular space] => Ethanolamine [extracellular space]
   Genes: ompF

1023. Ethanolamine transport via diffusion (extracellular) (iso3)
   Ethanolamine [extracellular space] + 0.334795 Outer membrane porin N [extracellular space] => Ethanolamine [periplasm]
   Genes: ompN

1024. Ethanolamine transport via diffusion (extracellular) (iso3) (rev)
   Ethanolamine [periplasm] + 0.334795 Outer membrane porin N [extracellular space] => Ethanolamine [extracellular space]
   Genes: ompN

1025. Ethanolamine transport via diffusion (extracellular) (iso4)
   Ethanolamine [extracellular space] + 0.107305 Outer membrane porin C [extracellular space] => Ethanolamine [periplasm]
   Genes: ompC

1026. Ethanolamine transport via diffusion (extracellular) (iso4) (rev)
   Ethanolamine [periplasm] + 0.107305 Outer membrane porin C [extracellular space] => Ethanolamine [extracellular space]
   Genes: ompC

1027. Glycerophosphserine transport via diffusion (extracellular to periplasm) (iso1)
   Glycerophosphoserine [extracellular space] + 0.406454 Outer membrane porin PhoE [extracellular space] => Glycerophosphoserine [periplasm]
   Genes: phoE

1028. Glycerophosphserine transport via diffusion (extracellular to periplasm) (iso1) (rev)
   Glycerophosphoserine [periplasm] + 0.406454 Outer membrane porin PhoE [extracellular space] => Glycerophosphoserine [extracellular space]
   Genes: phoE

1029. Glycerophosphserine transport via diffusion (extracellular to periplasm) (iso2)
   Glycerophosphoserine [extracellular space] + 0.104553 Outer membrane porin F [extracellular space] => Glycerophosphoserine [periplasm]
   Genes: ompF

1030. Glycerophosphserine transport via diffusion (extracellular to periplasm) (iso2) (rev)
   Glycerophosphoserine [periplasm] + 0.104553 Outer membrane porin F [extracellular space] => Glycerophosphoserine [extracellular space]
   Genes: ompF

1031. Glycerophosphserine transport via diffusion (extracellular to periplasm) (iso3)
   Glycerophosphoserine [extracellular space] + 0.334795 Outer membrane porin N [extracellular space] => Glycerophosphoserine [periplasm]
   Genes: ompN

1032. Glycerophosphserine transport via diffusion (extracellular to periplasm) (iso3) (rev)
   Glycerophosphoserine [periplasm] + 0.334795 Outer membrane porin N [extracellular space] => Glycerophosphoserine [extracellular space]
   Genes: ompN

1033. Glycerophosphserine transport via diffusion (extracellular to periplasm) (iso4)
   Glycerophosphoserine [extracellular space] + 0.107305 Outer membrane porin C [extracellular space] => Glycerophosphoserine [periplasm]
   Genes: ompC

1034. Glycerophosphserine transport via diffusion (extracellular to periplasm) (iso4) (rev)
   Glycerophosphoserine [periplasm] + 0.107305 Outer membrane porin C [extracellular space] => Glycerophosphoserine [extracellular space]
   Genes: ompC

1035. Succinate transport via diffusion (extracellular to periplasm) (iso1)
   Succinate [extracellular space] + 0.406454 Outer membrane porin PhoE [extracellular space] => Succinate [periplasm]
   Genes: phoE

1036. Succinate transport via diffusion (extracellular to periplasm) (iso1) (rev)
   Succinate [periplasm] + 0.406454 Outer membrane porin PhoE [extracellular space] => Succinate [extracellular space]
   Genes: phoE

1037. Succinate transport via diffusion (extracellular to periplasm) (iso2)
   Succinate [extracellular space] + 0.104553 Outer membrane porin F [extracellular space] => Succinate [periplasm]
   Genes: ompF

1038. Succinate transport via diffusion (extracellular to periplasm) (iso2) (rev)
   Succinate [periplasm] + 0.104553 Outer membrane porin F [extracellular space] => Succinate [extracellular space]
   Genes: ompF

1039. Succinate transport via diffusion (extracellular to periplasm) (iso3)
   Succinate [extracellular space] + 0.334795 Outer membrane porin N [extracellular space] => Succinate [periplasm]
   Genes: ompN

1040. Succinate transport via diffusion (extracellular to periplasm) (iso3) (rev)
   Succinate [periplasm] + 0.334795 Outer membrane porin N [extracellular space] => Succinate [extracellular space]
   Genes: ompN

1041. Succinate transport via diffusion (extracellular to periplasm) (iso4)
   Succinate [extracellular space] + 0.107305 Outer membrane porin C [extracellular space] => Succinate [periplasm]
   Genes: ompC

1042. Succinate transport via diffusion (extracellular to periplasm) (iso4) (rev)
   Succinate [periplasm] + 0.107305 Outer membrane porin C [extracellular space] => Succinate [extracellular space]
   Genes: ompC

1043. Sucrose transport transport via diffusion (extracellular to periplasm) (iso1)
   Sucrose [extracellular space] + 0.406454 Outer membrane porin PhoE [extracellular space] => Sucrose [periplasm]
   Genes: phoE

1044. Sucrose transport transport via diffusion (extracellular to periplasm) (iso1) (rev)
   Sucrose [periplasm] + 0.406454 Outer membrane porin PhoE [extracellular space] => Sucrose [extracellular space]
   Genes: phoE

1045. Sucrose transport transport via diffusion (extracellular to periplasm) (iso2)
   Sucrose [extracellular space] + 0.0777086 Outer membrane porin F [extracellular space] => Sucrose [periplasm]
   Genes: ompF

1046. Sucrose transport transport via diffusion (extracellular to periplasm) (iso2) (rev)
   Sucrose [periplasm] + 0.0777086 Outer membrane porin F [extracellular space] => Sucrose [extracellular space]
   Genes: ompF

1047. Sucrose transport transport via diffusion (extracellular to periplasm) (iso3)
   Sucrose [extracellular space] + 0.334795 Outer membrane porin N [extracellular space] => Sucrose [periplasm]
   Genes: ompN

1048. Sucrose transport transport via diffusion (extracellular to periplasm) (iso3) (rev)
   Sucrose [periplasm] + 0.334795 Outer membrane porin N [extracellular space] => Sucrose [extracellular space]
   Genes: ompN

1049. Sucrose transport transport via diffusion (extracellular to periplasm) (iso4)
   Sucrose [extracellular space] + 0.0766462 Outer membrane porin C [extracellular space] => Sucrose [periplasm]
   Genes: ompC

1050. Sucrose transport transport via diffusion (extracellular to periplasm) (iso4) (rev)
   Sucrose [periplasm] + 0.0766462 Outer membrane porin C [extracellular space] => Sucrose [extracellular space]
   Genes: ompC

1051. Glycerol-2-phosphate transport via diffusion (extracellular to periplasm) (iso1)
   Glycerol 2-phosphate [extracellular space] + 0.406454 Outer membrane porin PhoE [extracellular space] => Glycerol 2-phosphate [periplasm]
   Genes: phoE

1052. Glycerol-2-phosphate transport via diffusion (extracellular to periplasm) (iso1) (rev)
   Glycerol 2-phosphate [periplasm] + 0.406454 Outer membrane porin PhoE [extracellular space] => Glycerol 2-phosphate [extracellular space]
   Genes: phoE

1053. Glycerol-2-phosphate transport via diffusion (extracellular to periplasm) (iso2)
   Glycerol 2-phosphate [extracellular space] + 0.104553 Outer membrane porin F [extracellular space] => Glycerol 2-phosphate [periplasm]
   Genes: ompF

1054. Glycerol-2-phosphate transport via diffusion (extracellular to periplasm) (iso2) (rev)
   Glycerol 2-phosphate [periplasm] + 0.104553 Outer membrane porin F [extracellular space] => Glycerol 2-phosphate [extracellular space]
   Genes: ompF

1055. Glycerol-2-phosphate transport via diffusion (extracellular to periplasm) (iso3)
   Glycerol 2-phosphate [extracellular space] + 0.334795 Outer membrane porin N [extracellular space] => Glycerol 2-phosphate [periplasm]
   Genes: ompN

1056. Glycerol-2-phosphate transport via diffusion (extracellular to periplasm) (iso3) (rev)
   Glycerol 2-phosphate [periplasm] + 0.334795 Outer membrane porin N [extracellular space] => Glycerol 2-phosphate [extracellular space]
   Genes: ompN

1057. Glycerol-2-phosphate transport via diffusion (extracellular to periplasm) (iso4)
   Glycerol 2-phosphate [extracellular space] + 0.107305 Outer membrane porin C [extracellular space] => Glycerol 2-phosphate [periplasm]
   Genes: ompC

1058. Glycerol-2-phosphate transport via diffusion (extracellular to periplasm) (iso4) (rev)
   Glycerol 2-phosphate [periplasm] + 0.107305 Outer membrane porin C [extracellular space] => Glycerol 2-phosphate [extracellular space]
   Genes: ompC

1059. Phospho-L-serine transport via diffusion (extracellular to periplasm) (iso1)
   O-Phospho-L-serine [extracellular space] + 0.406454 Outer membrane porin PhoE [extracellular space] => O-Phospho-L-serine [periplasm]
   Genes: phoE

1060. Phospho-L-serine transport via diffusion (extracellular to periplasm) (iso1) (rev)
   O-Phospho-L-serine [periplasm] + 0.406454 Outer membrane porin PhoE [extracellular space] => O-Phospho-L-serine [extracellular space]
   Genes: phoE

1061. Phospho-L-serine transport via diffusion (extracellular to periplasm) (iso2)
   O-Phospho-L-serine [extracellular space] + 0.104553 Outer membrane porin F [extracellular space] => O-Phospho-L-serine [periplasm]
   Genes: ompF

1062. Phospho-L-serine transport via diffusion (extracellular to periplasm) (iso2) (rev)
   O-Phospho-L-serine [periplasm] + 0.104553 Outer membrane porin F [extracellular space] => O-Phospho-L-serine [extracellular space]
   Genes: ompF

1063. Phospho-L-serine transport via diffusion (extracellular to periplasm) (iso3)
   O-Phospho-L-serine [extracellular space] + 0.334795 Outer membrane porin N [extracellular space] => O-Phospho-L-serine [periplasm]
   Genes: ompN

1064. Phospho-L-serine transport via diffusion (extracellular to periplasm) (iso3) (rev)
   O-Phospho-L-serine [periplasm] + 0.334795 Outer membrane porin N [extracellular space] => O-Phospho-L-serine [extracellular space]
   Genes: ompN

1065. Phospho-L-serine transport via diffusion (extracellular to periplasm) (iso4)
   O-Phospho-L-serine [extracellular space] + 0.107305 Outer membrane porin C [extracellular space] => O-Phospho-L-serine [periplasm]
   Genes: ompC

1066. Phospho-L-serine transport via diffusion (extracellular to periplasm) (iso4) (rev)
   O-Phospho-L-serine [periplasm] + 0.107305 Outer membrane porin C [extracellular space] => O-Phospho-L-serine [extracellular space]
   Genes: ompC

1067. Tartrate transport via diffusion (extracellular to periplasm) (iso1)
   L-tartrate [extracellular space] + 0.406454 Outer membrane porin PhoE [extracellular space] => L-tartrate [periplasm]
   Genes: phoE

1068. Tartrate transport via diffusion (extracellular to periplasm) (iso1) (rev)
   L-tartrate [periplasm] + 0.406454 Outer membrane porin PhoE [extracellular space] => L-tartrate [extracellular space]
   Genes: phoE

1069. Tartrate transport via diffusion (extracellular to periplasm) (iso2)
   L-tartrate [extracellular space] + 0.104553 Outer membrane porin F [extracellular space] => L-tartrate [periplasm]
   Genes: ompF

1070. Tartrate transport via diffusion (extracellular to periplasm) (iso2) (rev)
   L-tartrate [periplasm] + 0.104553 Outer membrane porin F [extracellular space] => L-tartrate [extracellular space]
   Genes: ompF

1071. Tartrate transport via diffusion (extracellular to periplasm) (iso3)
   L-tartrate [extracellular space] + 0.334795 Outer membrane porin N [extracellular space] => L-tartrate [periplasm]
   Genes: ompN

1072. Tartrate transport via diffusion (extracellular to periplasm) (iso3) (rev)
   L-tartrate [periplasm] + 0.334795 Outer membrane porin N [extracellular space] => L-tartrate [extracellular space]
   Genes: ompN

1073. Tartrate transport via diffusion (extracellular to periplasm) (iso4)
   L-tartrate [extracellular space] + 0.107305 Outer membrane porin C [extracellular space] => L-tartrate [periplasm]
   Genes: ompC

1074. Tartrate transport via diffusion (extracellular to periplasm) (iso4) (rev)
   L-tartrate [periplasm] + 0.107305 Outer membrane porin C [extracellular space] => L-tartrate [extracellular space]
   Genes: ompC

1075. Ribose 5-phosphate transport via diffusion (extracellular to periplasm) (iso1)
   Alpha-D-Ribose 5-phosphate [extracellular space] + 0.406454 Outer membrane porin PhoE [extracellular space] => Alpha-D-Ribose 5-phosphate [periplasm]
   Genes: phoE

1076. Ribose 5-phosphate transport via diffusion (extracellular to periplasm) (iso1) (rev)
   Alpha-D-Ribose 5-phosphate [periplasm] + 0.406454 Outer membrane porin PhoE [extracellular space] => Alpha-D-Ribose 5-phosphate [extracellular space]
   Genes: phoE

1077. Ribose 5-phosphate transport via diffusion (extracellular to periplasm) (iso2)
   Alpha-D-Ribose 5-phosphate [extracellular space] + 0.104553 Outer membrane porin F [extracellular space] => Alpha-D-Ribose 5-phosphate [periplasm]
   Genes: ompF

1078. Ribose 5-phosphate transport via diffusion (extracellular to periplasm) (iso2) (rev)
   Alpha-D-Ribose 5-phosphate [periplasm] + 0.104553 Outer membrane porin F [extracellular space] => Alpha-D-Ribose 5-phosphate [extracellular space]
   Genes: ompF

1079. Ribose 5-phosphate transport via diffusion (extracellular to periplasm) (iso3)
   Alpha-D-Ribose 5-phosphate [extracellular space] + 0.334795 Outer membrane porin N [extracellular space] => Alpha-D-Ribose 5-phosphate [periplasm]
   Genes: ompN

1080. Ribose 5-phosphate transport via diffusion (extracellular to periplasm) (iso3) (rev)
   Alpha-D-Ribose 5-phosphate [periplasm] + 0.334795 Outer membrane porin N [extracellular space] => Alpha-D-Ribose 5-phosphate [extracellular space]
   Genes: ompN

1081. Ribose 5-phosphate transport via diffusion (extracellular to periplasm) (iso4)
   Alpha-D-Ribose 5-phosphate [extracellular space] + 0.107305 Outer membrane porin C [extracellular space] => Alpha-D-Ribose 5-phosphate [periplasm]
   Genes: ompC

1082. Ribose 5-phosphate transport via diffusion (extracellular to periplasm) (iso4) (rev)
   Alpha-D-Ribose 5-phosphate [periplasm] + 0.107305 Outer membrane porin C [extracellular space] => Alpha-D-Ribose 5-phosphate [extracellular space]
   Genes: ompC

1083. Phospho-L-threonine transport via diffusion (extracellular to periplasm) (iso1)
   L-Threonine O-3-phosphate [extracellular space] + 0.406454 Outer membrane porin PhoE [extracellular space] => L-Threonine O-3-phosphate [periplasm]
   Genes: phoE

1084. Phospho-L-threonine transport via diffusion (extracellular to periplasm) (iso1) (rev)
   L-Threonine O-3-phosphate [periplasm] + 0.406454 Outer membrane porin PhoE [extracellular space] => L-Threonine O-3-phosphate [extracellular space]
   Genes: phoE

1085. Phospho-L-threonine transport via diffusion (extracellular to periplasm) (iso2)
   L-Threonine O-3-phosphate [extracellular space] + 0.104553 Outer membrane porin F [extracellular space] => L-Threonine O-3-phosphate [periplasm]
   Genes: ompF

1086. Phospho-L-threonine transport via diffusion (extracellular to periplasm) (iso2) (rev)
   L-Threonine O-3-phosphate [periplasm] + 0.104553 Outer membrane porin F [extracellular space] => L-Threonine O-3-phosphate [extracellular space]
   Genes: ompF

1087. Phospho-L-threonine transport via diffusion (extracellular to periplasm) (iso3)
   L-Threonine O-3-phosphate [extracellular space] + 0.334795 Outer membrane porin N [extracellular space] => L-Threonine O-3-phosphate [periplasm]
   Genes: ompN

1088. Phospho-L-threonine transport via diffusion (extracellular to periplasm) (iso3) (rev)
   L-Threonine O-3-phosphate [periplasm] + 0.334795 Outer membrane porin N [extracellular space] => L-Threonine O-3-phosphate [extracellular space]
   Genes: ompN

1089. Phospho-L-threonine transport via diffusion (extracellular to periplasm) (iso4)
   L-Threonine O-3-phosphate [extracellular space] + 0.107305 Outer membrane porin C [extracellular space] => L-Threonine O-3-phosphate [periplasm]
   Genes: ompC

1090. Phospho-L-threonine transport via diffusion (extracellular to periplasm) (iso4) (rev)
   L-Threonine O-3-phosphate [periplasm] + 0.107305 Outer membrane porin C [extracellular space] => L-Threonine O-3-phosphate [extracellular space]
   Genes: ompC

1091. Phopho-L-tyrosine transport via diffusion (extracellular to periplasm) (iso1)
   Phosphotyrosine [extracellular space] + 0.406454 Outer membrane porin PhoE [extracellular space] => Phosphotyrosine [periplasm]
   Genes: phoE

1092. Phopho-L-tyrosine transport via diffusion (extracellular to periplasm) (iso1) (rev)
   Phosphotyrosine [periplasm] + 0.406454 Outer membrane porin PhoE [extracellular space] => Phosphotyrosine [extracellular space]
   Genes: phoE

1093. Phopho-L-tyrosine transport via diffusion (extracellular to periplasm) (iso2)
   Phosphotyrosine [extracellular space] + 0.104553 Outer membrane porin F [extracellular space] => Phosphotyrosine [periplasm]
   Genes: ompF

1094. Phopho-L-tyrosine transport via diffusion (extracellular to periplasm) (iso2) (rev)
   Phosphotyrosine [periplasm] + 0.104553 Outer membrane porin F [extracellular space] => Phosphotyrosine [extracellular space]
   Genes: ompF

1095. Phopho-L-tyrosine transport via diffusion (extracellular to periplasm) (iso3)
   Phosphotyrosine [extracellular space] + 0.334795 Outer membrane porin N [extracellular space] => Phosphotyrosine [periplasm]
   Genes: ompN

1096. Phopho-L-tyrosine transport via diffusion (extracellular to periplasm) (iso3) (rev)
   Phosphotyrosine [periplasm] + 0.334795 Outer membrane porin N [extracellular space] => Phosphotyrosine [extracellular space]
   Genes: ompN

1097. Phopho-L-tyrosine transport via diffusion (extracellular to periplasm) (iso4)
   Phosphotyrosine [extracellular space] + 0.107305 Outer membrane porin C [extracellular space] => Phosphotyrosine [periplasm]
   Genes: ompC

1098. Phopho-L-tyrosine transport via diffusion (extracellular to periplasm) (iso4) (rev)
   Phosphotyrosine [periplasm] + 0.107305 Outer membrane porin C [extracellular space] => Phosphotyrosine [extracellular space]
   Genes: ompC

1099. Taurine transport via diffusion (extracellular to periplasm) (iso1)
   Taurine [extracellular space] + 0.406454 Outer membrane porin PhoE [extracellular space] => Taurine [periplasm]
   Genes: phoE

1100. Taurine transport via diffusion (extracellular to periplasm) (iso1) (rev)
   Taurine [periplasm] + 0.406454 Outer membrane porin PhoE [extracellular space] => Taurine [extracellular space]
   Genes: phoE

1101. Taurine transport via diffusion (extracellular to periplasm) (iso2)
   Taurine [extracellular space] + 0.0777086 Outer membrane porin F [extracellular space] => Taurine [periplasm]
   Genes: ompF

1102. Taurine transport via diffusion (extracellular to periplasm) (iso2) (rev)
   Taurine [periplasm] + 0.0777086 Outer membrane porin F [extracellular space] => Taurine [extracellular space]
   Genes: ompF

1103. Taurine transport via diffusion (extracellular to periplasm) (iso3)
   Taurine [extracellular space] + 0.334795 Outer membrane porin N [extracellular space] => Taurine [periplasm]
   Genes: ompN

1104. Taurine transport via diffusion (extracellular to periplasm) (iso3) (rev)
   Taurine [periplasm] + 0.334795 Outer membrane porin N [extracellular space] => Taurine [extracellular space]
   Genes: ompN

1105. Taurine transport via diffusion (extracellular to periplasm) (iso4)
   Taurine [extracellular space] + 0.0766462 Outer membrane porin C [extracellular space] => Taurine [periplasm]
   Genes: ompC

1106. Taurine transport via diffusion (extracellular to periplasm) (iso4) (rev)
   Taurine [periplasm] + 0.0766462 Outer membrane porin C [extracellular space] => Taurine [extracellular space]
   Genes: ompC

1107. L-threonine transport via diffusion (extracellular to periplasm) (iso1)
   L-Threonine [extracellular space] + 0.406454 Outer membrane porin PhoE [extracellular space] => L-Threonine [periplasm]
   Genes: phoE

1108. L-threonine transport via diffusion (extracellular to periplasm) (iso1) (rev)
   L-Threonine [periplasm] + 0.406454 Outer membrane porin PhoE [extracellular space] => L-Threonine [extracellular space]
   Genes: phoE

1109. L-threonine transport via diffusion (extracellular to periplasm) (iso2)
   L-Threonine [extracellular space] + 0.0777086 Outer membrane porin F [extracellular space] => L-Threonine [periplasm]
   Genes: ompF

1110. L-threonine transport via diffusion (extracellular to periplasm) (iso2) (rev)
   L-Threonine [periplasm] + 0.0777086 Outer membrane porin F [extracellular space] => L-Threonine [extracellular space]
   Genes: ompF

1111. L-threonine transport via diffusion (extracellular to periplasm) (iso3)
   L-Threonine [extracellular space] + 0.334795 Outer membrane porin N [extracellular space] => L-Threonine [periplasm]
   Genes: ompN

1112. L-threonine transport via diffusion (extracellular to periplasm) (iso3) (rev)
   L-Threonine [periplasm] + 0.334795 Outer membrane porin N [extracellular space] => L-Threonine [extracellular space]
   Genes: ompN

1113. L-threonine transport via diffusion (extracellular to periplasm) (iso4)
   L-Threonine [extracellular space] + 0.0766462 Outer membrane porin C [extracellular space] => L-Threonine [periplasm]
   Genes: ompC

1114. L-threonine transport via diffusion (extracellular to periplasm) (iso4) (rev)
   L-Threonine [periplasm] + 0.0766462 Outer membrane porin C [extracellular space] => L-Threonine [extracellular space]
   Genes: ompC

1115. Thymidine transport via diffusion (extracellular to periplasm) (iso1)
   Thymidine [extracellular space] + 0.406454 Outer membrane porin PhoE [extracellular space] => Thymidine [periplasm]
   Genes: phoE

1116. Thymidine transport via diffusion (extracellular to periplasm) (iso1) (rev)
   Thymidine [periplasm] + 0.406454 Outer membrane porin PhoE [extracellular space] => Thymidine [extracellular space]
   Genes: phoE

1117. Thymidine transport via diffusion (extracellular to periplasm) (iso2)
   Thymidine [extracellular space] + 0.0777086 Outer membrane porin F [extracellular space] => Thymidine [periplasm]
   Genes: ompF

1118. Thymidine transport via diffusion (extracellular to periplasm) (iso2) (rev)
   Thymidine [periplasm] + 0.0777086 Outer membrane porin F [extracellular space] => Thymidine [extracellular space]
   Genes: ompF

1119. Thymidine transport via diffusion (extracellular to periplasm) (iso3)
   Thymidine [extracellular space] + 0.334795 Outer membrane porin N [extracellular space] => Thymidine [periplasm]
   Genes: ompN

1120. Thymidine transport via diffusion (extracellular to periplasm) (iso3) (rev)
   Thymidine [periplasm] + 0.334795 Outer membrane porin N [extracellular space] => Thymidine [extracellular space]
   Genes: ompN

1121. Thymidine transport via diffusion (extracellular to periplasm) (iso4)
   Thymidine [extracellular space] + 0.0766462 Outer membrane porin C [extracellular space] => Thymidine [periplasm]
   Genes: ompC

1122. Thymidine transport via diffusion (extracellular to periplasm) (iso4) (rev)
   Thymidine [periplasm] + 0.0766462 Outer membrane porin C [extracellular space] => Thymidine [extracellular space]
   Genes: ompC

1123. Citrate transport via diffusion (extracellular to periplasm) (iso1)
   Citrate [extracellular space] + 0.406454 Outer membrane porin PhoE [extracellular space] => Citrate [periplasm]
   Genes: phoE

1124. Citrate transport via diffusion (extracellular to periplasm) (iso1) (rev)
   Citrate [periplasm] + 0.406454 Outer membrane porin PhoE [extracellular space] => Citrate [extracellular space]
   Genes: phoE

1125. Citrate transport via diffusion (extracellular to periplasm) (iso2)
   Citrate [extracellular space] + 0.104553 Outer membrane porin F [extracellular space] => Citrate [periplasm]
   Genes: ompF

1126. Citrate transport via diffusion (extracellular to periplasm) (iso2) (rev)
   Citrate [periplasm] + 0.104553 Outer membrane porin F [extracellular space] => Citrate [extracellular space]
   Genes: ompF

1127. Citrate transport via diffusion (extracellular to periplasm) (iso3)
   Citrate [extracellular space] + 0.334795 Outer membrane porin N [extracellular space] => Citrate [periplasm]
   Genes: ompN

1128. Citrate transport via diffusion (extracellular to periplasm) (iso3) (rev)
   Citrate [periplasm] + 0.334795 Outer membrane porin N [extracellular space] => Citrate [extracellular space]
   Genes: ompN

1129. Citrate transport via diffusion (extracellular to periplasm) (iso4)
   Citrate [extracellular space] + 0.107305 Outer membrane porin C [extracellular space] => Citrate [periplasm]
   Genes: ompC

1130. Citrate transport via diffusion (extracellular to periplasm) (iso4) (rev)
   Citrate [periplasm] + 0.107305 Outer membrane porin C [extracellular space] => Citrate [extracellular space]
   Genes: ompC

1131. N-Acetyl-D-glucosamine transport via diffusion (extracellular to periplasm) (iso1)
   N-Acetyl-D-glucosamine [extracellular space] + 0.406454 Outer membrane porin PhoE [extracellular space] => N-Acetyl-D-glucosamine [periplasm]
   Genes: phoE

1132. N-Acetyl-D-glucosamine transport via diffusion (extracellular to periplasm) (iso1) (rev)
   N-Acetyl-D-glucosamine [periplasm] + 0.406454 Outer membrane porin PhoE [extracellular space] => N-Acetyl-D-glucosamine [extracellular space]
   Genes: phoE

1133. N-Acetyl-D-glucosamine transport via diffusion (extracellular to periplasm) (iso2)
   N-Acetyl-D-glucosamine [extracellular space] + 0.0777086 Outer membrane porin F [extracellular space] => N-Acetyl-D-glucosamine [periplasm]
   Genes: ompF

1134. N-Acetyl-D-glucosamine transport via diffusion (extracellular to periplasm) (iso2) (rev)
   N-Acetyl-D-glucosamine [periplasm] + 0.0777086 Outer membrane porin F [extracellular space] => N-Acetyl-D-glucosamine [extracellular space]
   Genes: ompF

1135. N-Acetyl-D-glucosamine transport via diffusion (extracellular to periplasm) (iso3)
   N-Acetyl-D-glucosamine [extracellular space] + 0.334795 Outer membrane porin N [extracellular space] => N-Acetyl-D-glucosamine [periplasm]
   Genes: ompN

1136. N-Acetyl-D-glucosamine transport via diffusion (extracellular to periplasm) (iso3) (rev)
   N-Acetyl-D-glucosamine [periplasm] + 0.334795 Outer membrane porin N [extracellular space] => N-Acetyl-D-glucosamine [extracellular space]
   Genes: ompN

1137. N-Acetyl-D-glucosamine transport via diffusion (extracellular to periplasm) (iso4)
   N-Acetyl-D-glucosamine [extracellular space] + 0.0766462 Outer membrane porin C [extracellular space] => N-Acetyl-D-glucosamine [periplasm]
   Genes: ompC

1138. N-Acetyl-D-glucosamine transport via diffusion (extracellular to periplasm) (iso4) (rev)
   N-Acetyl-D-glucosamine [periplasm] + 0.0766462 Outer membrane porin C [extracellular space] => N-Acetyl-D-glucosamine [extracellular space]
   Genes: ompC

1139. D-methionine transport via diffusion (extracellular to periplasm) (iso1)
   D-Methionine [extracellular space] + 0.406454 Outer membrane porin PhoE [extracellular space] => D-Methionine [periplasm]
   Genes: phoE

1140. D-methionine transport via diffusion (extracellular to periplasm) (iso1) (rev)
   D-Methionine [periplasm] + 0.406454 Outer membrane porin PhoE [extracellular space] => D-Methionine [extracellular space]
   Genes: phoE

1141. D-methionine transport via diffusion (extracellular to periplasm) (iso2)
   D-Methionine [extracellular space] + 0.0777086 Outer membrane porin F [extracellular space] => D-Methionine [periplasm]
   Genes: ompF

1142. D-methionine transport via diffusion (extracellular to periplasm) (iso2) (rev)
   D-Methionine [periplasm] + 0.0777086 Outer membrane porin F [extracellular space] => D-Methionine [extracellular space]
   Genes: ompF

1143. D-methionine transport via diffusion (extracellular to periplasm) (iso3)
   D-Methionine [extracellular space] + 0.334795 Outer membrane porin N [extracellular space] => D-Methionine [periplasm]
   Genes: ompN

1144. D-methionine transport via diffusion (extracellular to periplasm) (iso3) (rev)
   D-Methionine [periplasm] + 0.334795 Outer membrane porin N [extracellular space] => D-Methionine [extracellular space]
   Genes: ompN

1145. D-methionine transport via diffusion (extracellular to periplasm) (iso4)
   D-Methionine [extracellular space] + 0.0766462 Outer membrane porin C [extracellular space] => D-Methionine [periplasm]
   Genes: ompC

1146. D-methionine transport via diffusion (extracellular to periplasm) (iso4) (rev)
   D-Methionine [periplasm] + 0.0766462 Outer membrane porin C [extracellular space] => D-Methionine [extracellular space]
   Genes: ompC

1147. L-methionine transport via diffusion (extracellular to periplasm) (iso1)
   L-Methionine [extracellular space] + 0.406454 Outer membrane porin PhoE [extracellular space] => L-Methionine [periplasm]
   Genes: phoE

1148. L-methionine transport via diffusion (extracellular to periplasm) (iso1) (rev)
   L-Methionine [periplasm] + 0.406454 Outer membrane porin PhoE [extracellular space] => L-Methionine [extracellular space]
   Genes: phoE

1149. L-methionine transport via diffusion (extracellular to periplasm) (iso2)
   L-Methionine [extracellular space] + 0.0777086 Outer membrane porin F [extracellular space] => L-Methionine [periplasm]
   Genes: ompF

1150. L-methionine transport via diffusion (extracellular to periplasm) (iso2) (rev)
   L-Methionine [periplasm] + 0.0777086 Outer membrane porin F [extracellular space] => L-Methionine [extracellular space]
   Genes: ompF

1151. L-methionine transport via diffusion (extracellular to periplasm) (iso3)
   L-Methionine [extracellular space] + 0.334795 Outer membrane porin N [extracellular space] => L-Methionine [periplasm]
   Genes: ompN

1152. L-methionine transport via diffusion (extracellular to periplasm) (iso3) (rev)
   L-Methionine [periplasm] + 0.334795 Outer membrane porin N [extracellular space] => L-Methionine [extracellular space]
   Genes: ompN

1153. L-methionine transport via diffusion (extracellular to periplasm) (iso4)
   L-Methionine [extracellular space] + 0.0766462 Outer membrane porin C [extracellular space] => L-Methionine [periplasm]
   Genes: ompC

1154. L-methionine transport via diffusion (extracellular to periplasm) (iso4) (rev)
   L-Methionine [periplasm] + 0.0766462 Outer membrane porin C [extracellular space] => L-Methionine [extracellular space]
   Genes: ompC

1155. Mannitol transport via diffusion (extracellular to periplasm) (iso1)
   D-Mannitol [extracellular space] + 0.406454 Outer membrane porin PhoE [extracellular space] => D-Mannitol [periplasm]
   Genes: phoE

1156. Mannitol transport via diffusion (extracellular to periplasm) (iso1) (rev)
   D-Mannitol [periplasm] + 0.406454 Outer membrane porin PhoE [extracellular space] => D-Mannitol [extracellular space]
   Genes: phoE

1157. Mannitol transport via diffusion (extracellular to periplasm) (iso2)
   D-Mannitol [extracellular space] + 0.0777086 Outer membrane porin F [extracellular space] => D-Mannitol [periplasm]
   Genes: ompF

1158. Mannitol transport via diffusion (extracellular to periplasm) (iso2) (rev)
   D-Mannitol [periplasm] + 0.0777086 Outer membrane porin F [extracellular space] => D-Mannitol [extracellular space]
   Genes: ompF

1159. Mannitol transport via diffusion (extracellular to periplasm) (iso3)
   D-Mannitol [extracellular space] + 0.334795 Outer membrane porin N [extracellular space] => D-Mannitol [periplasm]
   Genes: ompN

1160. Mannitol transport via diffusion (extracellular to periplasm) (iso3) (rev)
   D-Mannitol [periplasm] + 0.334795 Outer membrane porin N [extracellular space] => D-Mannitol [extracellular space]
   Genes: ompN

1161. Mannitol transport via diffusion (extracellular to periplasm) (iso4)
   D-Mannitol [extracellular space] + 0.0766462 Outer membrane porin C [extracellular space] => D-Mannitol [periplasm]
   Genes: ompC

1162. Mannitol transport via diffusion (extracellular to periplasm) (iso4) (rev)
   D-Mannitol [periplasm] + 0.0766462 Outer membrane porin C [extracellular space] => D-Mannitol [extracellular space]
   Genes: ompC

1163. Glucose 6-phosphate transport via diffusion (extracellular to periplasm) (iso1)
   D-Glucose 6-phosphate [extracellular space] + 0.406454 Outer membrane porin PhoE [extracellular space] => D-Glucose 6-phosphate [periplasm]
   Genes: phoE

1164. Glucose 6-phosphate transport via diffusion (extracellular to periplasm) (iso1) (rev)
   D-Glucose 6-phosphate [periplasm] + 0.406454 Outer membrane porin PhoE [extracellular space] => D-Glucose 6-phosphate [extracellular space]
   Genes: phoE

1165. Glucose 6-phosphate transport via diffusion (extracellular to periplasm) (iso2)
   D-Glucose 6-phosphate [extracellular space] + 0.104553 Outer membrane porin F [extracellular space] => D-Glucose 6-phosphate [periplasm]
   Genes: ompF

1166. Glucose 6-phosphate transport via diffusion (extracellular to periplasm) (iso2) (rev)
   D-Glucose 6-phosphate [periplasm] + 0.104553 Outer membrane porin F [extracellular space] => D-Glucose 6-phosphate [extracellular space]
   Genes: ompF

1167. Glucose 6-phosphate transport via diffusion (extracellular to periplasm) (iso3)
   D-Glucose 6-phosphate [extracellular space] + 0.334795 Outer membrane porin N [extracellular space] => D-Glucose 6-phosphate [periplasm]
   Genes: ompN

1168. Glucose 6-phosphate transport via diffusion (extracellular to periplasm) (iso3) (rev)
   D-Glucose 6-phosphate [periplasm] + 0.334795 Outer membrane porin N [extracellular space] => D-Glucose 6-phosphate [extracellular space]
   Genes: ompN

1169. Glucose 6-phosphate transport via diffusion (extracellular to periplasm) (iso4)
   D-Glucose 6-phosphate [extracellular space] + 0.107305 Outer membrane porin C [extracellular space] => D-Glucose 6-phosphate [periplasm]
   Genes: ompC

1170. Glucose 6-phosphate transport via diffusion (extracellular to periplasm) (iso4) (rev)
   D-Glucose 6-phosphate [periplasm] + 0.107305 Outer membrane porin C [extracellular space] => D-Glucose 6-phosphate [extracellular space]
   Genes: ompC

1171. Molybdate transport via diffusion (extracellular to periplasm) (iso1)
   Molybdate [extracellular space] + 0.406454 Outer membrane porin PhoE [extracellular space] => Molybdate [periplasm]
   Genes: phoE

1172. Molybdate transport via diffusion (extracellular to periplasm) (iso1) (rev)
   Molybdate [periplasm] + 0.406454 Outer membrane porin PhoE [extracellular space] => Molybdate [extracellular space]
   Genes: phoE

1173. Molybdate transport via diffusion (extracellular to periplasm) (iso2)
   Molybdate [extracellular space] + 0.104553 Outer membrane porin F [extracellular space] => Molybdate [periplasm]
   Genes: ompF

1174. Molybdate transport via diffusion (extracellular to periplasm) (iso2) (rev)
   Molybdate [periplasm] + 0.104553 Outer membrane porin F [extracellular space] => Molybdate [extracellular space]
   Genes: ompF

1175. Molybdate transport via diffusion (extracellular to periplasm) (iso3)
   Molybdate [extracellular space] + 0.334795 Outer membrane porin N [extracellular space] => Molybdate [periplasm]
   Genes: ompN

1176. Molybdate transport via diffusion (extracellular to periplasm) (iso3) (rev)
   Molybdate [periplasm] + 0.334795 Outer membrane porin N [extracellular space] => Molybdate [extracellular space]
   Genes: ompN

1177. Molybdate transport via diffusion (extracellular to periplasm) (iso4)
   Molybdate [extracellular space] + 0.107305 Outer membrane porin C [extracellular space] => Molybdate [periplasm]
   Genes: ompC

1178. Molybdate transport via diffusion (extracellular to periplasm) (iso4) (rev)
   Molybdate [periplasm] + 0.107305 Outer membrane porin C [extracellular space] => Molybdate [extracellular space]
   Genes: ompC

1179. Nickel transport via diffusion (extracellular to periplasm) (iso1)
   Nickel [extracellular space] + 0.406454 Outer membrane porin PhoE [extracellular space] => Nickel [periplasm]
   Genes: phoE

1180. Nickel transport via diffusion (extracellular to periplasm) (iso1) (rev)
   Nickel [periplasm] + 0.406454 Outer membrane porin PhoE [extracellular space] => Nickel [extracellular space]
   Genes: phoE

1181. Nickel transport via diffusion (extracellular to periplasm) (iso2)
   Nickel [extracellular space] + 0.104553 Outer membrane porin F [extracellular space] => Nickel [periplasm]
   Genes: ompF

1182. Nickel transport via diffusion (extracellular to periplasm) (iso2) (rev)
   Nickel [periplasm] + 0.104553 Outer membrane porin F [extracellular space] => Nickel [extracellular space]
   Genes: ompF

1183. Nickel transport via diffusion (extracellular to periplasm) (iso3)
   Nickel [extracellular space] + 0.334795 Outer membrane porin N [extracellular space] => Nickel [periplasm]
   Genes: ompN

1184. Nickel transport via diffusion (extracellular to periplasm) (iso3) (rev)
   Nickel [periplasm] + 0.334795 Outer membrane porin N [extracellular space] => Nickel [extracellular space]
   Genes: ompN

1185. Nickel transport via diffusion (extracellular to periplasm) (iso4)
   Nickel [extracellular space] + 0.107305 Outer membrane porin C [extracellular space] => Nickel [periplasm]
   Genes: ompC

1186. Nickel transport via diffusion (extracellular to periplasm) (iso4) (rev)
   Nickel [periplasm] + 0.107305 Outer membrane porin C [extracellular space] => Nickel [extracellular space]
   Genes: ompC

1187. Nicotinic acid transport via diffusion (extracellular to periplasm) (iso1)
   Nicotinate [extracellular space] + 0.406454 Outer membrane porin PhoE [extracellular space] => Nicotinate [periplasm]
   Genes: phoE

Subsystem: Transport, Outer Membrane Porin